Organism: Homo sapiens
Category: Metabolic

Summary
A triglyceride (TG, triacylglycerol, TAG, or triacylglyceride) is an ester derived from glycerol and three fatty acids. Triglycerides are the main constituents of body fat in humans and other animals, as well as vegetable fat. They are also present in the blood to enable the bidirectional transference of adipose fat and blood glucose from the liver, and are a major component of human skin oils. (Wikipedia) De novo biosynthesis of triglycerides is also known as the phosphatidic acid pathway, and it is mainly associated with the liver and adipose tissue. All membrane-localized enzymes are coloured dark green in the image. First, dihydroxyacetone phosphate (or glycerone phosphate) from glycolysis is used by the cytosolic enzyme glycerol-3-phosphate dehydrogenase [NAD(+)] to synthesize sn-glycerol 3-phosphate. Second, the mitochondrial outer membrane enzyme glycerol-3-phosphate acyltransferase esterifies an acyl-group to the sn-1 position of sn-glycerol 3-phosphate to form 1-acyl-sn-glycerol 3-phosphate (lysophosphatidic acid or LPA). The next three steps are localized to the endoplasmic reticulum membrane. The enzyme 1-acyl-sn-glycerol-3-phosphate acyltransferase converts LPA into phosphatidic acid (1,2-diacyl-sn-glycerol 3-phosphate) by esterifying an acyl-group to the sn-2 position of the glycerol backbone. Next, magnesium-dependent phosphatidate phosphatase catalyzes the conversion of phosphatidic acid into diacylglycerol. Last, the enzyme diacylglycerol O-acyltransferase synthesizes triacylglycerol from diacylglycerol and a fatty acyl-CoA.

Reactions
1. NADH + Dihydroxyacetone phosphate + Hydrogen Ion => NAD + Glycerol 3-phosphate; catalyst: Glycerol-3-phosphate dehydrogenase [NAD(+)], cytoplasmic (GPD1)
2. Palmitoleyl-CoA + Glycerol 3-phosphate => Coenzyme A + LPA(16:1(9Z)/0:0); catalyst: Glycerol-3-phosphate acyltransferase 1, mitochondrial (GPAM)
3. LPA(16:1(9Z)/0:0) + Oleoyl-CoA => Coenzyme A + PA(16:1(9Z)/18:1(9Z)); catalyst: 1-acyl-sn-glycerol-3-phosphate acyltransferase alpha (AGPAT1)
4. PA(16:1(9Z)/18:1(9Z)) + Water => DG(16:1(9Z)/18:1(9Z)/0:0) + Phosphate; catalyst: Phosphatidate phosphatase LPIN1 (LPIN1)
5. alpha-Linolenoyl-CoA + DG(16:1(9Z)/18:1(9Z)/0:0) => Coenzyme A + TG(16:1(9Z)/18:1(9Z)/18:3(9Z,12Z,15Z)); catalyst: Diacylglycerol O-acyltransferase 1 (DGAT1)

Linked pathways
Glycolysis via Dihydroxyacetone phosphate

Proteins
Glycerol-3-phosphate acyltransferase 1, mitochondrial (GPAM, Q9HCL2); Glycerol-3-phosphate dehydrogenase [NAD(+)], cytoplasmic (GPD1, P21695); 1-acyl-sn-glycerol-3-phosphate acyltransferase alpha (AGPAT1, Q99943); Diacylglycerol O-acyltransferase 1 (DGAT1, O75907); Phosphatidate phosphatase LPIN1 (LPIN1, Q14693)

Metabolites
Coenzyme A; DG(16:1(9Z)/18:1(9Z)/0:0); Dihydroxyacetone phosphate; Glycerol 3-phosphate; Hydrogen Ion; LPA(16:1(9Z)/0:0); NAD; NADH; Oleoyl-CoA; PA(16:1(9Z)/18:1(9Z)); Palmitoleyl-CoA; Phosphate; TG(16:1(9Z)/18:1(9Z)/18:3(9Z,12Z,15Z)); Water; alpha-Linolenoyl-CoA

References
PMID 18238778, PMID 21873652, PMID 16214399, PMID 8944226, PMID 24549054, PMID 7772607, PMID 14702039, PMID 17974005

Pathway: De Novo Triacylglycerol Biosynthesis TG(16:1(9Z)/18:1(9Z)/18:3(9Z,12Z,15Z)) (SMP0021361, PW022236)